Glycine, serine and threonine metabolism in Peptostreptococcus stomatis (metagenomic species pangenome msp_1327)
Subsystem of Gut microbiome atlas model msp_1327, a genome-scale metabolic model of Peptostreptococcus stomatis (metagenomic species pangenome msp_1327). It holds 10 reactions.
The model file names no subsystems; reactions are grouped by the subsystem or pathway that their identifiers have in BiGG, VMH, KEGG or MetaCyc, so a group may be only a fragment of its pathway.

reaction | equation | compartment | EC | gene rule | PMID
rxn00337: ATP:L-aspartate 4-phosphotransferase | ATP + L-Aspartate + H+ <-> ADP + 4-Phospho-L-aspartate | cytosol | 2.7.2.4 | - | -
rxn01643: L-Aspartate-4-semialdehyde:NADP+ oxidoreductase (phosphorylating) | NADP + Phosphate + L-Aspartate4-semialdehyde <-> NADPH + 4-Phospho-L-aspartate | cytosol | 1.2.1.11 | - | -
rxn00692: 5,10-Methylenetetrahydrofolate:glycine hydroxymethyltransferase | H2O + Glycine + 5-10-Methylenetetrahydrofolate <-> L-Serine + Tetrahydrofolate | cytosol | 2.1.2.1 | - | -
rxn00165: L-serine ammonia-lyase | L-Serine -> NH3 + Pyruvate | cytosol | 4.2.1.13, 4.3.1.15, 4.3.1.17, 4.3.1.19 | - | -
rxn01101: 3-Phospho-D-glycerate:NAD+ 2-oxidoreductase | NADH + H+ + 3-Phosphonooxypyruvate -> NAD + 3-Phosphoglycerate | cytosol | 1.1.1.95 | - | -
rxn01300: ATP:L-homoserine O-phosphotransferase | ATP + L-Homoserine -> ADP + O-Phospho-L-homoserine | cytosol | 2.7.1.39 | - | -
rxn01069: O-Phospho-L-homoserine phospho-lyase (adding water) | H2O + O-Phospho-L-homoserine -> Phosphate + H+ + L-Threonine | cytosol | 4.2.3.1, 4.2.99.2 | - | -
rxn00737: L-threonine ammonia-lyase | L-Threonine -> NH3 + 2-Oxobutyrate | cytosol | 4.3.1.19 | - | -
rxn06493: dihydrolipoylprotein:NAD+ oxidoreductase | NAD + Dihydrolipolprotein <-> NADH + H+ + Lipoylprotein | cytosol | 1.8.1.4 | - | -
rxn07465: L-2,4-diaminobutanoate carboxy-lyase | H+ + L-2,4-Diaminobutyrate -> CO2 + 1,3-Propanediamine | cytosol | 4.1.1.86 | - | -